Cardiolipin Biosynthesis CL(i-12:0/a-15:0/17:0/i-18:0) (SMP0361983)

Organism: Homo sapiens
Category: Metabolite Pathway / Metabolic

Reactions among these elements
1. Dihydroxyacetone phosphate + NADH => Glycerol 3-phosphate + NAD; enzyme: Glycerol-3-phosphate dehydrogenase [NAD(+)], cytoplasmic (GPD1)
2. Isododecanoyl-CoA + Glycerol 3-phosphate => Coenzyme A + LysoPA(i-12:0/0:0); enzyme: Glycerol-3-phosphate acyltransferase (GPAM)
3. LysoPA(i-12:0/0:0) + Anteisopentadecanoyl-CoA => PA(i-12:0/a-15:0) + Coenzyme A; enzyme: 1-Acyl-sn-glycerol-3-phosphate acyltransferase epsilon (AGPAT5)
4. Cytidine triphosphate + PA(i-12:0/a-15:0) => Pyrophosphate + CDP-DG(i-12:0/a-15:0); enzyme: Phosphatidate cytidylyltransferase 2 (CDS2)
5. CDP-DG(i-12:0/a-15:0) + Glycerol 3-phosphate => PGP(i-12:0/a-15:0) + Cytidine monophosphate; enzyme: CDP-diacylglycerol--glycerol-3-phosphate 3-phosphatidyltransferase, mitochondrial (PGS1)

Proteins
Glycerol-3-phosphate dehydrogenase [NAD(+)], cytoplasmic (GPD1, P21695); 1-Acyl-sn-glycerol-3-phosphate acyltransferase epsilon (AGPAT5, Q9NUQ2); Phosphatidate cytidylyltransferase 2 (CDS2, O95674); CDP-diacylglycerol--glycerol-3-phosphate 3-phosphatidyltransferase, mitochondrial (PGS1, Q32NB8); Phosphatidylglycerophosphatase and protein-tyrosine phosphatase 1 (PTPMT1, Q8WUK0); Cardiolipin synthase (CRLS1, Q9UJA2); Glycerol-3-phosphate acyltransferase

Genes in the diagram
GPAM

Metabolites
Anteisopentadecanoyl-CoA; CDP-DG(i-12:0/a-15:0); Coenzyme A; Cytidine monophosphate; Cytidine triphosphate; Dihydroxyacetone phosphate; Glycerol 3-phosphate; Hydrogen Ion; Isododecanoyl-CoA; LysoPA(i-12:0/0:0); NAD; NADH; PA(i-12:0/a-15:0); PG(16:0/16:0); PGP(i-12:0/a-15:0); Phosphate; Pyrophosphate; Water

Summary
Cardiolipin (CL) is an important component of the inner mitochondrial membrane where it constitutes about 20% of the total lipid composition. It is essential for the optimal function of numerous enzymes that are involved in mitochondrial energy metabolism (Wikipedia). Cardiolipin biosynthesis occurs mainly in the mitochondria, but there also exists an alternative synthesis route for CDP-diacylglycerol that takes place in the endoplasmic reticulum. This second route may supplement this pathway. All membrane-localized enzymes are coloured dark green in the image. First, dihydroxyacetone phosphate (or glycerone phosphate) from glycolysis is used by the cytosolic enzyme glycerol-3-phosphate dehydrogenase [NAD(+)] to synthesize sn-glycerol 3-phosphate. Second, the mitochondrial outer membrane enzyme glycerol-3-phosphate acyltransferase esterifies an acyl-group to the sn-1 position of sn-glycerol 3-phosphate to form 1-acyl-sn-glycerol 3-phosphate (lysophosphatidic acid or LPA). Third, the enzyme 1-acyl-sn-glycerol-3-phosphate acyltransferase converts LPA into phosphatidic acid (PA or 1,2-diacyl-sn-glycerol 3-phosphate) by esterifying an acyl-group to the sn-2 position of the glycerol backbone. PA is then transferred to the inner mitochondrial membrane to continue cardiolipin synthesis. Fourth, magnesium-dependent phosphatidate cytidylyltransferase catalyzes the conversion of PA into CDP-diacylglycerol. Fifth, CDP-diacylglycerol--glycerol-3-phosphate 3-phosphatidyltransferase synthesizes phosphatidylglycerophosphate (PGP). Sixth, phosphatidylglycerophosphatase and protein-tyrosine phosphatase dephosphorylates PGP to form phosphatidylglycerol (PG). Last, cardiolipin synthase catalyzes the synthesis of cardiolipin by transferring a phosphatidyl group from a second CDP-diacylglycerol to PG. It requires a divalent metal cation cofactor.

References
PMID 16678169, PMID 21173190, PMID 22409430, PMID 16460752, PMID 24549054, PMID 7772607, PMID 14702039, PMID 17974005